filtered-Reactions.tbl (DriesClose/Validation-PaRMMoSaHN): mycolate biosynthesis
Organism: an organism or community that the file does not name
59 reactions and 8 genes.

1. Dodecanoyl-[acyl-carrier protein]:malonyl-CoA C-acyltransferase(decarboxylating, oxoacyl- and enoyl-reducing), EC 1.3.1.9
   H+ + NADH + (2E)-Dodecenoyl-[acp] → NAD + Dodecanoyl-ACP  (cytosol)
   Genes: KDHFCO_02875 or KDHFCO_09475

2. dodecanoyl-[acyl-carrier-protein]:malonyl-[acyl-carrier-protein] C-acyltransferase (decarboxylating), EC 2.3.1.180
   H+ + Dodecanoyl-ACP + Malonyl-acyl-carrierprotein- → CO2 + 3-oxotetradecanoyl-acp + ACP  (cytosol)
   Genes: KDHFCO_09245 or KDHFCO_09265 or KDHFCO_09475

3. (3R)-3-Hydroxytetradecanoyl-[acyl-carrier-protein]:NADP+ oxidoreductase, EC 2.3.1.86
   NADP + HMA ⇌ H+ + NADPH + 3-oxotetradecanoyl-acp  (cytosol)
   Genes: KDHFCO_09475

4. acetyl-CoA:[acyl-carrier-protein] S-acetyltransferase, EC 2.3.1.180
   Acetyl-CoA + ACP ⇌ CoA + Acetyl-ACP  (cytosol)
   Genes: KDHFCO_09265 or KDHFCO_09475

5. Acyl-[acyl-carrier-protein]:malonyl-[acyl-carrier-protein] C-acyltransferase (decarboxylating), EC 2.3.1.180
   H+ + Malonyl-acyl-carrierprotein- + Acetyl-ACP → CO2 + Acetoacetyl-ACP + ACP  (cytosol)
   Genes: KDHFCO_09245 or KDHFCO_09265 or KDHFCO_09475

6. (3R)-3-Hydroxybutanoyl-[acyl-carrier protein]:NADP+ oxidoreductase, EC 2.3.1.86
   NADP + (R)-3-Hydroxybutanoyl-[acyl-carrier protein] ⇌ H+ + NADPH + Acetoacetyl-ACP  (cytosol)
   Genes: KDHFCO_09475

7. Malonyl-CoA:[acyl-carrier-protein] S-malonyltransferase, EC 2.3.1.39
   Malonyl-CoA + ACP → CoA + Malonyl-acyl-carrierprotein-  (cytosol)
   Genes: KDHFCO_09255 or KDHFCO_09475

8. Octanoyl-[acyl-carrier protein]:malonyl-[acyl-carrier-protein] C-acyltransferase (decarboxylating), EC 2.3.1.180
   H+ + Octanoyl-ACP + Malonyl-acyl-carrierprotein- → CO2 + 3-oxodecanoyl-acp + ACP  (cytosol)
   Genes: KDHFCO_09245 or KDHFCO_09265 or KDHFCO_09475

9. (3R)-3-Hydroxydecanoyl-[acyl-carrier-protein]:NADP+ oxidoreductase, EC 2.3.1.86
   H+ + NADPH + 3-oxodecanoyl-acp → NADP + (R)-3-Hydroxydecanoyl-[acyl-carrier protein]  (cytosol)
   Genes: KDHFCO_09475

10. (3R)-3-Hydroxybutanoyl-[acyl-carrier-protein] hydro-lyase, EC 4.2.1.59, 4.2.1.58, 4.2.1.60, 4.2.1.61
   (R)-3-Hydroxydecanoyl-[acyl-carrier protein] ⇌ H2O + (2E)-Decenoyl-[acp]  (cytosol)
   Genes: KDHFCO_02870 or KDHFCO_09235 or KDHFCO_09475

11. Decanoyl-[acyl-carrier protein]:malonyl-CoA C-acyltransferase(decarboxylating, oxoacyl- and enoyl-reducing), EC 1.3.1.9
   H+ + NADH + (2E)-Decenoyl-[acp] → NAD + Decanoyl-ACP  (cytosol)
   Genes: KDHFCO_02875 or KDHFCO_09475

12. Decanoyl-[acyl-carrier protein]:malonyl-[acyl-carrier-protein] C-acyltransferase (decarboxylating), EC 2.3.1.180
   H+ + Decanoyl-ACP + Malonyl-acyl-carrierprotein- → CO2 + 3-oxododecanoyl-acp + ACP  (cytosol)
   Genes: KDHFCO_09245 or KDHFCO_09265 or KDHFCO_09475

13. (3R)-3-Hydroxydodecanoyl-[acyl-carrier-protein]:NADP+ oxidoreductase, EC 2.3.1.86
   NADP + D-3-Hydroxydodecanoyl-[acp] ⇌ H+ + NADPH + 3-oxododecanoyl-acp  (cytosol)
   Genes: KDHFCO_09475

14. Tetradecanoyl-[acyl-carrier protein]:malonyl-[acyl-carrier-protein] C-acyltransferase (decarboxylating), EC 2.3.1.180
   H+ + Myristoyl-ACP + Malonyl-acyl-carrierprotein- → CO2 + 3-oxohexadecanoyl-acp + ACP  (cytosol)
   Genes: KDHFCO_09245 or KDHFCO_09265 or KDHFCO_09475

15. (3R)-3-Hydroxypalmitoyl-[acyl-carrier-protein]:NADP+ oxidoreductase, EC 2.3.1.86
   NADP + R-3-hydroxypalmitoyl-acyl-carrierprotein- ⇌ H+ + NADPH + 3-oxohexadecanoyl-acp  (cytosol)
   Genes: KDHFCO_09475

16. butyryl-[acyl-carrier protein]:malonyl-[acyl-carrier-protein] C-acyltransferase (decarboxylating), EC 2.3.1.180
   H+ + Butyryl-ACP + Malonyl-acyl-carrierprotein- → CO2 + 3-Oxohexanoyl-[acp] + ACP  (cytosol)
   Genes: KDHFCO_09245 or KDHFCO_09265 or KDHFCO_09475

17. (3R)-3-Hydroxyhexanoyl-[acyl-carrier-protein]:NADP+ oxidoreductase, EC 2.3.1.86
   NADP + D-3-Hydroxyhexanoyl-[acp] ⇌ H+ + NADPH + 3-Oxohexanoyl-[acp]  (cytosol)
   Genes: KDHFCO_09475

18. hexanoyl-[acyl-carrier protein]:malonyl-[acyl-carrier-protein] C-acyltransferase (decarboxylating), EC 2.3.1.180
   H+ + Hexanoyl-ACP + Malonyl-acyl-carrierprotein- → CO2 + 3-oxooctanoyl-acp + ACP  (cytosol)
   Genes: KDHFCO_09245 or KDHFCO_09265 or KDHFCO_09475

19. (3R)-3-Hydroxyoctanoyl-[acyl-carrier-protein]:NADP+ oxidoreductase, EC 2.3.1.86
   NADP + (R)-3-Hydroxyoctanoyl-[acyl-carrier protein] ⇌ H+ + NADPH + 3-oxooctanoyl-acp  (cytosol)
   Genes: KDHFCO_09475

20. 3-oxoacyl-[acyl-carrier-protein] synthase (n-C12:1), EC 2.3.1.179, 2.3.1.41
   H+ + Malonyl-acyl-carrierprotein- + cis-dec-3-enoyl-[acyl-carrier protein] → CO2 + ACP + 3-oxo-cis-dodec-5-enoyl-[acyl-carrier protein]  (cytosol)
   Genes: KDHFCO_09245

21. 3-oxoacyl-[acyl-carrier-protein] synthase (n-C14:1), EC 2.3.1.179, 2.3.1.41
   H+ + Malonyl-acyl-carrierprotein- + cis-dodec-5-enoyl-[acyl-carrier protein] → CO2 + ACP + 3-oxo-cis-myristol-7-eoyl-[acyl-carrier protein]  (cytosol)
   Genes: KDHFCO_09245

22. 3-oxoacyl-[acyl-carrier-protein] synthase (n-C16:1), EC 2.3.1.179, 2.3.1.41
   H+ + Malonyl-acyl-carrierprotein- + Tetradecenoyl-ACP → CO2 + ACP + 3-oxo-cis-palm-9-eoyl-[acyl-carrier protein]  (cytosol)
   Genes: KDHFCO_09245

23. 3-oxoacyl-[acyl-carrier-protein] synthase (n-C18:0), EC 2.3.1.179, 2.3.1.41
   H+ + Malonyl-acyl-carrierprotein- + Palmitoyl-ACP → CO2 + ACP + 3-Oxooctadecanoyl-[acyl-carrier protein]  (cytosol)
   Genes: KDHFCO_09245

24. 3-oxoacyl-[acyl-carrier-protein] synthase (n-C18:1), EC 2.3.1.179, 2.3.1.41
   H+ + Malonyl-acyl-carrierprotein- + Hexadecenoyl-ACP → CO2 + ACP + 3-oxo-cis-vacc-11-enoyl-[acyl-carrier protein]  (cytosol)
   Genes: KDHFCO_09245

25. b-ketoacyl synthetase (Iso-C14:0), EC 2.3.1.179, 2.3.1.41
   12 H+ + 8 NADPH + 4 Malonyl-acyl-carrierprotein- + Iso-C6:0 ACP → 4 H2O + 4 CO2 + 8 NADP + 4 ACP + Iso-C14:0 ACP  (cytosol)
   Genes: KDHFCO_09245

26. b-ketoacyl synthetase (Iso-C15:0), EC 2.3.1.179, 2.3.1.41
   12 H+ + 8 NADPH + 4 Malonyl-acyl-carrierprotein- + Iso-C7:0 ACP → 4 H2O + 4 CO2 + 8 NADP + 4 ACP + iso-C15:0 ACP  (cytosol)
   Genes: KDHFCO_09245

27. b-ketoacyl synthetase (C15:0), EC 2.3.1.179, 2.3.1.41
   15 H+ + 10 NADPH + 5 Malonyl-acyl-carrierprotein- + Fatty Acid (n-C5:0 ACP) → 5 H2O + 5 CO2 + 10 NADP + 5 ACP + pentadecanoyl-ACP (n-C15:0ACP)  (cytosol)
   Genes: KDHFCO_09245

28. b-ketoacyl synthetase (Iso-C16:0), EC 2.3.1.179, 2.3.1.41
   15 H+ + 10 NADPH + 5 Malonyl-acyl-carrierprotein- + Iso-C6:0 ACP → 5 H2O + 5 CO2 + 10 NADP + 5 ACP + Iso-C16:0 ACP  (cytosol)
   Genes: KDHFCO_09245

29. b-ketoacyl synthetase (C17:0), EC 2.3.1.179, 2.3.1.41
   18 H+ + 12 NADPH + 6 Malonyl-acyl-carrierprotein- + Fatty Acid (n-C5:0 ACP) → 6 H2O + 6 CO2 + 12 NADP + 6 ACP + heptadecanoyl-ACP (n-C17:0ACP)  (cytosol)
   Genes: KDHFCO_09245

30. MALONYL-ACPDECARBOX-RXN, EC 2.3.1.179, 2.3.1.41
   H+ + Malonyl-acyl-carrierprotein- → CO2 + Acetyl-ACP  (cytosol)
   Genes: KDHFCO_09245

31. (3R)-3-Hydroxybutanoyl-[acyl-carrier-protein] hydro-lyase, EC 4.2.1.59, 4.2.1.58, 4.2.1.60, 4.2.1.61
   (R)-3-Hydroxybutanoyl-[acyl-carrier protein] → H2O + But-2-enoyl-[acyl-carrier protein]  (cytosol)
   Genes: KDHFCO_02870 or KDHFCO_09235

32. Butyryl-[acyl-carrier protein]:malonyl-CoA C-acyltransferase(decarboxylating, oxoacyl- and enoyl-reducing), EC 1.3.1.9
   H+ + NADH + But-2-enoyl-[acyl-carrier protein] → NAD + Butyryl-ACP  (cytosol)
   Genes: KDHFCO_02875 or KDHFCO_09475

33. 3-hydroxyacyl-[acyl-carrier-protein] dehydratase (n-C4:0), EC 4.2.1.59, 4.2.1.58, 4.2.1.60, 4.2.1.61
   (R)-3-Hydroxyacyl-[acyl-carrier protein] ⇌ H2O + But-2-enoyl-[acyl-carrier protein]  (cytosol)
   Genes: KDHFCO_02870 or KDHFCO_09235

34. (3R)-3-Hydroxybutanoyl-[acyl-carrier-protein] hydro-lyase, EC 4.2.1.59, 4.2.1.58, 4.2.1.60, 4.2.1.61
   D-3-Hydroxyhexanoyl-[acp] ⇌ H2O + (2E)-Hexenoyl-[acp]  (cytosol)
   Genes: KDHFCO_02870 or KDHFCO_09235 or KDHFCO_09475

35. Hexanoyl-[acyl-carrier protein]:malonyl-CoA C-acyltransferase(decarboxylating, oxoacyl- and enoyl-reducing), EC 1.3.1.9
   H+ + NADH + (2E)-Hexenoyl-[acp] → NAD + Hexanoyl-ACP  (cytosol)
   Genes: KDHFCO_02875 or KDHFCO_09475

36. (3R)-3-Hydroxypalmitoyl-[acyl-carrier-protein] hydro-lyase, EC 4.2.1.59, 4.2.1.58, 4.2.1.60, 4.2.1.61
   R-3-hydroxypalmitoyl-acyl-carrierprotein- ⇌ H2O + (2E)-Hexadecenoyl-[acp]  (cytosol)
   Genes: KDHFCO_02870 or KDHFCO_09235 or KDHFCO_09475

37. Hexadecanoyl-[acyl-carrier protein]:malonyl-CoA C-acyltransferase(decarboxylating, oxoacyl- and enoyl-reducing), EC 1.3.1.9
   H+ + NADH + (2E)-Hexadecenoyl-[acp] → NAD + hexadecanoyl-acp  (cytosol)
   Genes: KDHFCO_02875 or KDHFCO_09475

38. trans hexadecenoyl-[acp] reductase, EC 1.3.1.9
   H+ + NADH + (2E)-Hexadecenoyl-[acp] → NAD + Palmitoyl-ACP  (cytosol)
   Genes: KDHFCO_02875

39. (3R)-3-Hydroxybutanoyl-[acyl-carrier-protein] hydro-lyase, EC 4.2.1.59, 4.2.1.58, 4.2.1.60, 4.2.1.61
   (R)-3-Hydroxyoctanoyl-[acyl-carrier protein] → H2O + (2E)-Octenoyl-[acp]  (cytosol)
   Genes: KDHFCO_02870 or KDHFCO_09235 or KDHFCO_09475

40. Octanoyl-[acyl-carrier protein]:malonyl-CoA C-acyltransferase(decarboxylating, oxoacyl- and enoyl-reducing), EC 1.3.1.9
   H+ + NADH + (2E)-Octenoyl-[acp] → NAD + Octanoyl-ACP  (cytosol)
   Genes: KDHFCO_02875 or KDHFCO_09475

41. (3R)-3-Hydroxypalmitoyl-[acyl-carrier-protein] hydro-lyase, EC 4.2.1.59, 4.2.1.58, 4.2.1.60, 4.2.1.61
   HMA ⇌ H2O + (2E)-Tetradecenoyl-[acp]  (cytosol)
   Genes: KDHFCO_02870 or KDHFCO_09235 or KDHFCO_09475

42. Tetradecanoyl-[acyl-carrier protein]:malonyl-CoA C-acyltransferase(decarboxylating, oxoacyl- and enoyl-reducing), EC 1.3.1.9
   H+ + NADH + (2E)-Tetradecenoyl-[acp] → NAD + Myristoyl-ACP  (cytosol)
   Genes: KDHFCO_02875 or KDHFCO_09475

43. acyl-[acyl-carrier-protein]:NAD+ oxidoreductase, EC 1.3.1.9
   H+ + NADH + trans-2,3-Dehydroacyl-[acyl-carrier protein] → NAD + Acyl-[acyl-carrier protein]  (cytosol)
   Genes: KDHFCO_02875

44. S-Adenosyl-L-methionine:unsaturated-phospholipid methyltransferase (cyclizing), EC 2.1.1.79
   S-Adenosyl-L-methionine + Phospholipid olefinic fatty acid → H+ + S-Adenosyl-homocysteine + Phospholipid cyclopropane fatty acid  (cytosol)
   Genes: KDHFCO_11185

45. (3R)-3-Hydroxypalmitoyl-[acyl-carrier protein] hydro-lyase, EC 4.2.1.59, 4.2.1.58, 4.2.1.60, 4.2.1.61
   R-3-hydroxypalmitoyl-acyl-carrierprotein- ⇌ H2O + 2-Hexadecenoyl-[acyl-carrier protein]  (cytosol)
   Genes: KDHFCO_02870 or KDHFCO_09235

46. rxn07579, EC 1.3.1.9
   H+ + NADH + (2E)-Octadecenoyl-[acp] → NAD + Stearoyl-[acyl-carrier protein]  (cytosol)
   Genes: KDHFCO_02875

47. 3-hydroxyacyl-[acyl-carrier-protein] dehydratase (n-C12:1), EC 4.2.1.59, 4.2.1.58, 4.2.1.60, 4.2.1.61
   (R)-3-hydroxy-cis-dodec-5-enoyl-[acyl-carrier protein] → H2O + trans-3-cis-5-dodecenoyl-[acyl-carrier protein]  (cytosol)
   Genes: KDHFCO_02870 or KDHFCO_09235

48. enoyl-[acyl-carrier-protein] reductase (NADH) (n-C12:1), EC 1.3.1.9
   H+ + NADH + trans-3-cis-5-dodecenoyl-[acyl-carrier protein] ⇌ NAD + cis-dodec-5-enoyl-[acyl-carrier protein]  (cytosol)
   Genes: KDHFCO_02875

49. 3-hydroxyacyl-[acyl-carrier-protein] dehydratase (n-C14:1), EC 4.2.1.59, 4.2.1.58, 4.2.1.60, 4.2.1.61
   (R)-3-hydroxy-cis-myristol-7-eoyl-[acyl-carrier protein] → H2O + trans-3-cis-7-myristoleoyl-[acyl-carrier protein]  (cytosol)
   Genes: KDHFCO_02870 or KDHFCO_09235

50. enoyl-[acyl-carrier-protein] reductase (NADH) (n-C14:1), EC 1.3.1.9
   H+ + NADH + trans-3-cis-7-myristoleoyl-[acyl-carrier protein] ⇌ NAD + Tetradecenoyl-ACP  (cytosol)
   Genes: KDHFCO_02875

51. 3-hydroxyacyl-[acyl-carrier-protein] dehydratase (n-C16:1), EC 4.2.1.59, 4.2.1.58, 4.2.1.60, 4.2.1.61
   (R)-3-hydroxy-cis-palm-9-eoyl-[acyl-carrier protein] → H2O + trans-3-cis-9-palmitoleoyl-[acyl-carrier protein]  (cytosol)
   Genes: KDHFCO_02870 or KDHFCO_09235

52. enoyl-[acyl-carrier-protein] reductase (NADH) (n-C16:1), EC 1.3.1.9
   H+ + NADH + trans-3-cis-9-palmitoleoyl-[acyl-carrier protein] ⇌ NAD + Hexadecenoyl-ACP  (cytosol)
   Genes: KDHFCO_02875

53. 3-hydroxyacyl-[acyl-carrier-protein] dehydratase (n-C18:0), EC 4.2.1.59, 4.2.1.58, 4.2.1.60, 4.2.1.61
   R-3-Hydroxyoctadecanoyl-acyl-carrierprotein- → H2O + trans-octadec-2-enoyl-[acyl-carrier protein]  (cytosol)
   Genes: KDHFCO_02870 or KDHFCO_09235

54. 3-hydroxyacyl-[acyl-carrier-protein] dehydratase (n-C18:1), EC 4.2.1.59, 4.2.1.58, 4.2.1.60, 4.2.1.61
   (R)-3-hydroxy-cis-vacc-11-enoyl-[acyl-carrier protein] → H2O + trans-3-cis-11-vacceoyl-[acyl-carrier protein]  (cytosol)
   Genes: KDHFCO_02870 or KDHFCO_09235

55. enoyl-[acyl-carrier-protein] reductase (NADH) (n-C18:1), EC 1.3.1.9
   H+ + NADH + trans-3-cis-11-vacceoyl-[acyl-carrier protein] ⇌ NAD + Octadecenoyl-ACP  (cytosol)
   Genes: KDHFCO_02875

56. cyclopropane fatty acid synthase (Phosphatidylethanolamine, n-C16:0), EC 2.1.1.79
   2 S-Adenosyl-L-methionine + phosphatidylethanolamine dihexadec-9enoyl → 3 H+ + 2 S-Adenosyl-homocysteine + cyclopropane phosphatidylethanolamine dihexadec-9,10-cyclo-anoyl  (cytosol)
   Genes: KDHFCO_11185

57. cyclopropane fatty acid synthase (Phosphatidylglycerol, n-C16:0), EC 2.1.1.79
   2 S-Adenosyl-L-methionine + Phosphatidylglycerol dihexadec-9-enoyl → 2 H+ + 2 S-Adenosyl-homocysteine + cyclopropane phosphatidylglycerol dihexadec-9,10-cyclo-anoyl  (cytosol)
   Genes: KDHFCO_11185

58. cyclopropane fatty acid synthase (Phosphatidylethanolamine, n-C18:0), EC 2.1.1.79
   2 S-Adenosyl-L-methionine + phosphatidylethanolamine dioctadec-11-enoyl → 3 H+ + 2 S-Adenosyl-homocysteine + cyclopropane phosphatidylethanolamine dioctadec-11,12-cyclo-anoyl  (cytosol)
   Genes: KDHFCO_11185

59. cyclopropane fatty acid synthase (Phosphatidylglycerol, n-C18:0), EC 2.1.1.79
   2 S-Adenosyl-L-methionine + Phosphatidylglycerol dioctadec-11-enoyl → 2 H+ + 2 S-Adenosyl-homocysteine + cyclopropane phosphatidylglycerol dioctadec-11,12-cyclo-anoyl  (cytosol)
   Genes: KDHFCO_11185